ABC transporters - Chlamydia trachomatis F/11-96
KEGG pathway ctch02010
Organism: Chlamydia trachomatis F/11-96 (Prokaryotes > Bacteria > Chlamydiota > Chlamydia)
Projected from a reference pathway through KEGG orthologs, so not all of it need apply to this organism.
Class: Environmental Information Processing > Membrane transport

Interactions and regulation (reference wiring, genes placed by orthology)
  Key: -> activation, -| inhibition, => induced expression, =| repressed expression, --- binding, -+- dissociation, ..> indirect effect, -/- lost interaction, ... state change.
  L-Arginine is linked to O173_02085 [artJ] (relation type not given)
  Lipoprotein is linked to the complex of O173_00825 [lolD] + O173_00820 [lolC_E_F] (relation type not given)
  L-Arginine/L-Lysine/L-Histidine is linked to the complex of O173_00700 [artQ] + O173_00705 [artR] (relation type not given)
  Lipopolysaccharide is linked to the complex of O173_03605 [lptB] + O173_04700 [lptG] + O173_04705 [lptF] (relation type not given)
  Oligopeptide is linked to the complex of O173_01085 [oppF] + O173_01090 [oppD] + O173_01080 [oppC] + O173_01075 [oppB] + O173_01070 [oppA] (relation type not given)
  Zinc cation is linked to the complex of O173_02270 [znuC] + O173_02275 [znuB] + O173_02265 [znuA] (relation type not given)
  Zinc cation/Manganese/Fe2+ is linked to the complex of O173_00380 [troB] + O173_00390 [troD] + O173_00385 [troC] + O173_00375 [troA] (relation type not given)
  Biotin is linked to O173_01970 [bioY] (relation type not given)
  Biotin is linked to O173_01970 [bioY] (relation type not given)

Genes
  O173_02085: ABC transporter substrate-binding protein [K09996]
  O173_00700: ABC transporter permease [K17077]
  O173_00705: amino acid ABC transporter ATP-binding protein [K23060; EC 7.4.2.1]
  O173_01070: peptide ABC transporter substrate-binding protein [K15580]
  O173_01075: peptide permease [K15581]
  O173_01080: peptide permease [K15582]
  O173_01090: peptide ABC transporter ATP-binding protein [K15583]
  O173_01085: peptide ABC transporter ATP-binding protein [K10823]
  O173_02265: metal ABC transporter substrate-binding protein [K09815]
  O173_02275: metal ABC transporter permease [K09816]
  O173_02270: metal ABC transporter ATP-binding protein [K09817; EC 7.2.2.20]
  O173_00375: hypothetical protein [K11707]
  O173_00385: iron ABC transporter [K11708]
  O173_00390: iron ABC transporter [K11709]
  O173_00380: manganese ABC transporter ATP-binding protein [K11710; EC 7.2.2.5]
  O173_01970: biotin biosynthesis protein BioY [K03523]
  O173_00820: ABC transporter permease [K09808]
  O173_00825: ABC transporter ATP-binding protein [K09810; EC 7.6.2.-]
  O173_04705: permease [K07091]
  O173_04700: permease [K11720]
  O173_03605: ABC transporter ATP-binding protein [K06861; EC 7.5.2.5]
